One subsystem of iJO1366_Atsumi2008 (zakandrewking/hindsight), a genome-scale metabolic model of Escherichia coli str. K-12 substr. MG1655: 9 reactions and 8 genes.

reaction | equation | compartment | EC | gene rule | PMID
Aminoacetone:oxygen oxidoreductase(deaminating)(flavin-containing) | O2 + H2O + Aminoacetone -> Hydrogen peroxide + Methylglyoxal + Ammonium | cytosol | 1.4.3.21, 1.4.3.4, 1.4.3.6 | - | -
Aldose reductase (methylglyoxal) | NADPH + H+ + Methylglyoxal -> NADP+ + Acetol cytosol | cytosol | 1.1.1, 1.1.1.- | dkgA or dkgB or yeaE or gpr | -
Glyoxalase III | H2O + Methylglyoxal -> D-Lactate + H+ | cytosol | 4.2.1.130 | - | -
D-Lactaldehyde:NAD+ 1-oxidoreductase | NADH + H+ + Methylglyoxal -> NAD+ + D-Lactaldehyde | cytosol | 1.1.1.78, 1.1.1.79 | gldA | -
Lacaldehyde reductase (R-propane-1,2-diol forming) | NADH + H+ + D-Lactaldehyde <-> NAD+ + (R)-Propane-1,2-diol | cytosol | 1.1.1.77 | - | -
L-Lactaldehyde:NADP+ 1-oxidoreductase | NADPH + Methylglyoxal + H+ -> NADP+ + L-Lactaldehyde | cytosol | 1.1.1.283, 1.2.1.49 | - | -
Lactoylglutathione lyase | Reduced glutathione + Methylglyoxal -> (R)-S-Lactoylglutathione | cytosol | 4.4.1.5 | gloA | -
Hydroxyacylglutathione hydrolase | (R)-S-Lactoylglutathione + H2O -> Reduced glutathione + D-Lactate + H+ | cytosol | 3.1.2.6 | gloB | -
Methylglyoxal synthase | Dihydroxyacetone phosphate -> Phosphate + Methylglyoxal | cytosol | 4.2.3.3 | mgsA | -

Subsystem: Methylglyoxal Metabolism